Nucleotide Salvage Pathway in Limosilactobacillus reuteri
Subsystem of Lreu_draft_3_refined_part03 (Lactobacillus_reuteri_MM41A_GEM), a genome-scale metabolic model of Limosilactobacillus reuteri. It holds 89 reactions and 73 genes.
The model file names no subsystems; reactions are grouped by the subsystem or pathway that their identifiers have in BiGG, VMH, KEGG or MetaCyc, so a group may be only a fragment of its pathway.

1. Adenylate kinase (ADK1), EC 2.7.4.3
   AMP + ATP <-> 2 ADP  (cytosol)
   Genes: MBLCLPDI_01614

2. Adentylate kinase (GTP) (ADK3), EC 2.7.4.10, 2.7.4.4
   AMP + GTP <-> ADP + GDP  (cytosol)
   Genes: MBLCLPDI_01614

3. Adentylate kinase (ITP) (ADK4)
   AMP + ITP <-> ADP + IDP  (cytosol)
   Genes: MBLCLPDI_01614

4. ADPribose diphosphatase (ADPRDP), EC 3.6.1.13
   ADPribose + H2O -> AMP + 2 H+ + Alpha-D-Ribose 5-phosphate  (cytosol)
   Genes: MBLCLPDI_00682 or LLMG_RS10755_missing or lp_1790_missing or lp_2762_missing or MBLCLPDI_00682

5. Ap4A synthetase (AP4AS), EC 2.7.7.-
   2 ATP + H+ -> P1,P4-Bis(5'-adenosyl) tetraphosphate + Diphosphate  (cytosol)
   Genes: MBLCLPDI_00289

6. bis(5'-nucleosyl)-tetraphosphatase (AP4AH), EC 3.6.1.41
   P1,P4-Bis(5'-adenosyl) tetraphosphate + H2O -> 2 ADP + 2 H+  (cytosol)
   Genes: MBLCLPDI_01205

7. Cytosine deaminase (CSND), EC 3.5.4.1
   Cytosine + H2O + H+ -> Ammonium + Uracil  (cytosol)
   Genes: MBLCLPDI_00354 or MBLCLPDI_00276

8. Dihydrouracil dehydrogenase (NAD) (DURADx), EC 1.3.1.1
   5,6-dihydrouracil + NAD+ <-> H+ + NADH + Uracil  (cytosol)
   Genes: MBLCLPDI_01446 and MBLCLPDI_01447

9. Deoxyuridine phosphorylase (DURIPP), EC 2.4.2.1, 2.4.2.2, 2.4.2.3, 2.4.2.4
   Deoxyuridine + Phosphate <-> 2-Deoxy-D-ribose 1-phosphate + Uracil  (cytosol)
   Genes: MBLCLPDI_00119 or MBLCLPDI_00120

10. Purine-nucleoside phosphorylase (Deoxyadenosine) (PUNP2), EC 2.4.2.1
   Deoxyadenosine + Phosphate <-> 2-Deoxy-D-ribose 1-phosphate + Adenine  (cytosol)
   Genes: MBLCLPDI_00120

11. Purine-nucleoside phosphorylase (Deoxyguanosine) (PUNP4), EC 2.4.2.1, 2.4.2.4
   Deoxyguanosine + Phosphate <-> 2-Deoxy-D-ribose 1-phosphate + Guanine  (cytosol)
   Genes: b2407_missing or MBLCLPDI_00120

12. Purine-nucleoside phosphorylase (Deoxyinosine) (PUNP6), EC 2.4.2.1, 2.4.2.4
   Deoxyinosine + Phosphate <-> 2-Deoxy-D-ribose 1-phosphate + Hypoxanthine  (cytosol)
   Genes: MBLCLPDI_00120 or b2407_missing

13. Thymidine phosphorylase (TMDPP), EC 2.4.2.4, 2.4.2.2
   Phosphate + Thymidine <-> 2-Deoxy-D-ribose 1-phosphate + Thymine  (cytosol)
   Genes: MBLCLPDI_00119

14. Hypoxanthine phosphoribosyltransferase (Hypoxanthine) (HXPRT), EC 2.4.2.8
   Hypoxanthine + 5-Phospho-alpha-D-ribose 1-diphosphate -> IMP + Diphosphate  (cytosol)
   Genes: LLMG_RS05050_missing or MBLCLPDI_00285 or b0238_missing or MBLCLPDI_02089

15. 5'-nucleotidase (IMP) (NTD11), EC 3.1.3.5, 3.1.3.99
   H2O + IMP -> Inosine + Phosphate  (cytosol)
   Genes: MBLCLPDI_01158

16. Inosine hydrolase (INSH), EC 3.2.2.1, 3.2.2.2, 3.2.2.8
   H2O + Inosine -> Hypoxanthine + D-Ribose  (cytosol)
   Genes: MBLCLPDI_01814 or lp_2825_missing or MBLCLPDI_00108

17. Purine-nucleoside phosphorylase (Inosine) (PUNP5), EC 2.4.2.15, 2.4.2.1
   Inosine + Phosphate <-> Hypoxanthine + Alpha-D-Ribose 1-phosphate  (cytosol)
   Genes: b2407_missing or MBLCLPDI_00120

18. Purine-nucleoside phosphorylase (Adenosine) (PUNP1), EC 2.4.2.1
   Adenosine + Phosphate <-> Adenine + Alpha-D-Ribose 1-phosphate  (cytosol)
   Genes: MBLCLPDI_00120

19. adenine phosphoribosyltransferase (ADPT), EC 2.4.2.7, 2.4.2.8
   Adenine + 5-Phospho-alpha-D-ribose 1-diphosphate -> AMP + Diphosphate  (cytosol)
   Genes: MBLCLPDI_00285 or MBLCLPDI_02089

20. Purine-nucleoside phosphorylase (Guanosine) (PUNP3), EC 2.4.2.15, 2.4.2.1
   Guanosine + Phosphate <-> Guanine + Alpha-D-Ribose 1-phosphate  (cytosol)
   Genes: b2407_missing or MBLCLPDI_00120

21. Guanine phosphoribosyltransferase (GUAPRT), EC 2.4.2.22, 2.4.2.7, 2.4.2.8
   Guanine + 5-Phospho-alpha-D-ribose 1-diphosphate -> GMP + Diphosphate  (cytosol)
   Genes: LLMG_RS05050_missing or MBLCLPDI_00285 or MBLCLPDI_02089 or b0238_missing

22. Guanylate kinase (GMP:ATP) (GK1), EC 2.7.4.8
   ATP + GMP <-> ADP + GDP  (cytosol)
   Genes: MBLCLPDI_01308 or MBLCLPDI_01794

23. 5'-nucleotidase (GMP) (NTD9), EC 3.1.3.5
   GMP + H2O -> Guanosine + Phosphate  (cytosol)
   Genes: b2361_missing or b2744_missing or b3399_missing or MBLCLPDI_00614 or MBLCLPDI_01158

24. Purine-nucleoside phosphorylase (Xanthosine) (PUNP7), EC 2.4.2.-, 2.4.2.1
   Phosphate + Xanthosine <-> Alpha-D-Ribose 1-phosphate + Xanthine  (cytosol)
   Genes: MBLCLPDI_00120

25. pyrimidine-nucleoside phosphorylase (uracil) (PYNP2r), EC 2.4.2.2, 2.4.2.3
   Phosphate + Uridine <-> Alpha-D-Ribose 1-phosphate + Uracil  (cytosol)
   Genes: MBLCLPDI_00119

26. Uracil phosphoribosyltransferase (UPPRT), EC 2.4.2.9
   5-Phospho-alpha-D-ribose 1-diphosphate + Uracil -> Diphosphate + UMP  (cytosol)
   Genes: MBLCLPDI_00505

27. 5'-nucleotidase (UMP) (NTD2), EC 3.1.3.5
   H2O + UMP -> Phosphate + Uridine  (cytosol)
   Genes: b4374_missing or b2744_missing or MBLCLPDI_00614 or MBLCLPDI_01158

28. Uridine kinase  ATPUridine (URIK1), EC 2.7.1.48, 2.7.1.213
   ATP + Uridine -> ADP + H+ + UMP  (cytosol)
   Genes: MBLCLPDI_01350

29. UMP kinase (UMPK), EC 2.7.4.14, 2.7.4.4, 2.7.4.22
   ATP + UMP -> ADP + UDP  (cytosol)
   Genes: MBLCLPDI_00850 or MBLCLPDI_00771

30. Uridine kinase (GTP:Uridine) (URIK2), EC 2.7.1.48
   GTP + Uridine -> GDP + H+ + UMP  (cytosol)
   Genes: MBLCLPDI_01350

31. Xanthine phosphoribosyltransferase (XPPT), EC 2.4.2.22, 2.4.2.8
   5-Phospho-alpha-D-ribose 1-diphosphate + Xanthine -> Diphosphate + Xanthosine 5'-phosphate  (cytosol)
   Genes: MBLCLPDI_01599

32. 5'-nucleotidase (XMP) (NTD10), EC 3.1.3.5
   H2O + Xanthosine 5'-phosphate -> Phosphate + Xanthosine  (cytosol)
   Genes: MBLCLPDI_01158

33. Xanthosine hydrolase (XTSNH), EC 3.2.2.1
   H2O + Xanthosine -> D-Ribose + Xanthine  (cytosol)
   Genes: MBLCLPDI_01814 or lp_2825_missing or MBLCLPDI_00108

34. Cytidylate kinase (CMP) (CYTK1), EC 2.7.4.14, 2.7.4.25
   ATP + CMP <-> ADP + CDP  (cytosol)
   Genes: MBLCLPDI_00850

35. Nucleoside-diphosphate kinase (ATP:CDP) (NDPK3), EC 2.7.4.6
   ATP + CDP <-> ADP + CTP  (cytosol)
   Genes: MBLCLPDI_00839 or MBLCLPDI_00219 or MBLCLPDI_01614

36. Nucleoside-triphosphatase (CTP) (NTP5), EC 3.6.1.15, 3.6.1.5
   CTP + H2O -> CDP + H+ + Phosphate  (cytosol)
   Genes: MBLCLPDI_01300

37. Ribonucleoside-diphosphate reductase (CDP) (RNDR3), EC 1.17.4.1
   CDP + Reduced thioredoxin -> DCDP + H2O + Oxidized thioredoxin  (cytosol)
   Genes: MBLCLPDI_00352 and MBLCLPDI_00351

38. Cytidylate kinase (dCMP) (CYTK2), EC 2.7.4.13, 2.7.4.14, 2.7.4.25
   ATP + DCMP <-> ADP + DCDP  (cytosol)
   Genes: MBLCLPDI_00850

39. Nucleoside-diphosphate kinase (ATP:dCDP) (NDPK7), EC 2.7.4.6
   ATP + DCDP <-> ADP + DCTP  (cytosol)
   Genes: MBLCLPDI_01614 or MBLCLPDI_00219

40. Ribonucleoside-diphosphate reductase (CDP) (glutaredoxin) (RNDR3b)
   CDP + Glutaredoxin (reduced) -> DCDP + Glutaredoxin (oxidized) + H2O  (cytosol)
   Genes: (MBLCLPDI_00351 and MBLCLPDI_00352 and b1064_missing) or (b0849_missing and MBLCLPDI_00351 and MBLCLPDI_00352) or (MBLCLPDI_00351 and MBLCLPDI_00352 and b3610_missing) or (MBLCLPDI_00351 and MBLCLPDI_00352 and b1654_missing)

41. Ribonucleoside triphosphate reductase  CTP (RNTR3), EC 1.17.4.2
   CTP + Reduced thioredoxin -> DCTP + H2O + Oxidized thioredoxin  (cytosol)
   Genes: LLMG_RS07755_missing or MBLCLPDI_01454 or MBLCLPDI_01454 or MBLCLPDI_01011 or MBLCLPDI_01918

42. Ribonucleoside-triphosphate reductase (CTP) (flavodoxin) (RNTR3c2)
   CTP + 2 Flavodoxin reduced + 2 H+ -> DCTP + 2 Flavodoxin semi oxidized + H2O  (cytosol)
   Genes: (b2895_missing and MBLCLPDI_01454) or (MBLCLPDI_01454 and b3924_missing and b0684_missing and MBLCLPDI_01453) or (MBLCLPDI_01454 and b3924_missing and b2895_missing and MBLCLPDI_01453) or (b0684_missing and MBLCLPDI_01454)

43. Deoxyadenylate kinase (DADK), EC 2.7.4.11, 2.7.4.13, 2.7.4.3
   ATP + DAMP <-> ADP + DADP  (cytosol)
   Genes: MBLCLPDI_01614

44. Nucleoside-diphosphate kinase (ATP:dADP) (NDPK8), EC 2.7.4.6
   ATP + DADP <-> ADP + DATP  (cytosol)
   Genes: MBLCLPDI_01614 or MBLCLPDI_00219

45. Deoxyguanylate kinase (dGMP:ATP) (DGK1), EC 2.7.4.12, 2.7.4.13, 2.7.4.8
   ATP + DGMP <-> ADP + DGDP  (cytosol)
   Genes: MBLCLPDI_01308

46. Nucleoside-diphosphate kinase (ATP:dGDP) (NDPK5), EC 2.7.4.6
   ATP + DGDP <-> ADP + DGTP  (cytosol)
   Genes: MBLCLPDI_01614 or MBLCLPDI_00219

47. Malonic semialdehyde reductase (MSAR), EC 1.1.1.-, 1.1.1.298
   H+ + Malonate semialdehyde + NADPH -> 3-Hydroxypropanoate + NADP+  (cytosol)
   Genes: b1008_missing or MBLCLPDI_00742

48. Nucleoside-diphosphate kinase (ATP:GDP) (NDPK1), EC 2.7.4.6
   ATP + GDP <-> ADP + GTP  (cytosol)
   Genes: MBLCLPDI_00839 or MBLCLPDI_01614 or MBLCLPDI_00219

49. Nucleoside-diphosphate kinase (ATP:UDP) (NDPK2), EC 2.7.4.6
   ATP + UDP <-> ADP + UTP  (cytosol)
   Genes: MBLCLPDI_01614 or MBLCLPDI_00219

50. Ribonucleoside triphosphate reductase  UTP (RNTR4), EC 1.17.4.2
   Reduced thioredoxin + UTP -> DUTP + H2O + Oxidized thioredoxin  (cytosol)
   Genes: LLMG_RS07755_missing or MBLCLPDI_01454 or MBLCLPDI_01454 or MBLCLPDI_01011 or MBLCLPDI_01918

51. DUTP diphosphatase (DUTPDP), EC 3.6.1.-, 3.6.1.23, 3.6.1.9
   DUTP + H2O -> DUMP + H+ + Diphosphate  (cytosol)
   Genes: LLMG_RS04195_missing or MBLCLPDI_00327

52. 5'-nucleotidase (dUMP) (NTD1), EC 3.1.3.5, 3.1.3.89
   DUMP + H2O -> Deoxyuridine + Phosphate  (cytosol)
   Genes: MBLCLPDI_01158

53. Deoxyuridine kinase (ATP:Deoxyuridine) (DURIK1), EC 2.7.1.145, 2.7.1.21
   ATP + Deoxyuridine -> ADP + DUMP + H+  (cytosol)
   Genes: MBLCLPDI_00500

54. Thymidylate synthase (TMDS), EC 2.1.1.45
   DUMP + 5,10-Methylenetetrahydrofolate -> 7,8-Dihydrofolate + DTMP  (cytosol)
   Genes: MBLCLPDI_00857

55. DTMP kinase (DTMPK), EC 2.7.4.12, 2.7.4.13, 2.7.4.9
   ATP + DTMP <-> ADP + DTDP  (cytosol)
   Genes: MBLCLPDI_00359

56. Nucleoside-diphosphate kinase (ATP:dTDP) (NDPK4), EC 2.7.4.6
   ATP + DTDP <-> ADP + DTTP  (cytosol)
   Genes: MBLCLPDI_01614 or MBLCLPDI_00219

57. 5'-nucleotidase (dTMP) (NTD5), EC 3.1.3.35, 3.1.3.5, 3.1.3.89
   DTMP + H2O -> Phosphate + Thymidine  (cytosol)
   Genes: MBLCLPDI_01158

58. Thymidine kinase (ATP:thymidine) (TMDK1), EC 2.7.1.145, 2.7.1.21
   ATP + Thymidine -> ADP + DTMP + H+  (cytosol)
   Genes: MBLCLPDI_00500

59. Uridylate kinase (dUMP) (URIDK2r), EC 2.7.4.13, 2.7.4.4, 2.7.4.9
   ATP + DUMP -> ADP + DUDP  (cytosol)
   Genes: MBLCLPDI_00771 or MBLCLPDI_00850

60. Nucleoside-diphosphate kinase (ATP:dUDP) (NDPK6), EC 2.7.4.6
   ATP + DUDP <-> ADP + DUTP  (cytosol)
   Genes: MBLCLPDI_01614 or MBLCLPDI_00219

61. Ribonucleoside-triphosphate reductase (UTP) (flavodoxin) (RNTR4c2)
   2 Flavodoxin reduced + 2 H+ + UTP -> DUTP + 2 Flavodoxin semi oxidized + H2O  (cytosol)
   Genes: (b0684_missing and MBLCLPDI_01454) or (MBLCLPDI_01454 and b3924_missing and b0684_missing and MBLCLPDI_01453) or (MBLCLPDI_01454 and b3924_missing and b2895_missing and MBLCLPDI_01453) or (b2895_missing and MBLCLPDI_01454)

62. Nicotinate-nucleotide adenylyltransferase (NNATr), EC 2.7.7.1, 2.7.7.18
   ATP + H+ + Nicotinate D-ribonucleotide -> Deamino-NAD+ + Diphosphate  (cytosol)
   Genes: LLMG_RS01240_missing or MBLCLPDI_01370

63. 5'-nucleotidase (dCMP) (NTD3), EC 3.1.3.5, 3.1.3.89
   DCMP + H2O -> Deoxycytidine + Phosphate  (cytosol)
   Genes: MBLCLPDI_01158

64. deoxycytidine deaminase (DCYTD), EC 3.5.4.5
   Deoxycytidine + H2O + H+ -> Deoxyuridine + Ammonium  (cytosol)
   Genes: MBLCLPDI_00726

65. 5'-nucleotidase (CMP) (NTD4), EC 3.1.3.5, 3.1.3.91
   CMP + H2O -> Cytidine + Phosphate  (cytosol)
   Genes: b2744_missing or MBLCLPDI_00614 or MBLCLPDI_01158

66. cytidine deaminase (CYTD), EC 3.5.4.5
   Cytidine + H2O + H+ -> Ammonium + Uridine  (cytosol)
   Genes: MBLCLPDI_00726

67. ATP:cytidine 5'-phosphotransferase (CYTDK1), EC 2.7.1.213, 2.7.1.48
   ATP + Cytidine -> ADP + CMP + H+  (cytosol)
   Genes: MBLCLPDI_01350

68. Cytidine kinase (GTP) (CYTDK2), EC 2.7.1.213, 2.7.1.48
   Cytidine + GTP -> CMP + GDP + H+  (cytosol)
   Genes: MBLCLPDI_01350

69. 5'-nucleotidase (dAMP) (NTD6), EC 3.1.3.5, 3.1.3.89
   DAMP + H2O -> Deoxyadenosine + Phosphate  (cytosol)
   Genes: MBLCLPDI_01158

70. Deoxyadenosine deaminase (DADA), EC 3.5.4.4
   Deoxyadenosine + H2O + H+ -> Deoxyinosine + Ammonium  (cytosol)
   Genes: MBLCLPDI_00354

71. 5'-nucleotidase (AMP) (NTD7), EC 3.1.3.5
   AMP + H2O -> Adenosine + Phosphate  (cytosol)
   Genes: b3399_missing or b2744_missing or b2361_missing or MBLCLPDI_00614 or MBLCLPDI_01158

72. Adenosine deaminase (ADA), EC 3.5.4.4
   Adenosine + H2O + H+ -> Inosine + Ammonium  (cytosol)
   Genes: MBLCLPDI_00354 or LLMG_RS01565_missing

73. Adenosine kinase (ADNK1), EC 2.7.1.20, 2.7.1.74
   Adenosine + ATP -> ADP + AMP + H+  (cytosol)
   Genes: MBLCLPDI_01614

74. 5'-nucleotidase (dGMP) (NTD8), EC 3.1.3.5, 3.1.3.89
   DGMP + H2O -> Deoxyguanosine + Phosphate  (cytosol)
   Genes: MBLCLPDI_01158

75. Nucleoside-triphosphatase (ITP) (NTP10), EC 3.6.1.5, 3.6.1.-
   H2O + ITP -> H+ + IDP + Phosphate  (cytosol)
   Genes: MBLCLPDI_01300 or b4394_missing

76. Nucleoside-triphosphatase (GTP) (NTP3), EC 3.6.5.2, 3.6.5.4, 3.6.5.3, 3.6.5.5, 3.6.5.1, 3.6.5.6, 3.6.1.5, 3.6.1.15
   GTP + H2O -> GDP + H+ + Phosphate  (cytosol)
   Genes: b3590_missing or b2918_missing or b4352_missing or MBLCLPDI_01300 or b2727_missing or b2173_missing or MBLCLPDI_01784

77. Nucleoside triphosphate pyrophosphorylase (ditp) (NTPP10), EC 3.6.1.66, 3.6.1.-
   DITP(4-) + H2O -> DIMP + H+ + Diphosphate  (cytosol)
   Genes: MBLCLPDI_00592

78. Nucleoside triphosphate pyrophosphorylase (xtp) (NTPP11), EC 3.6.1.-, 3.6.1.66
   H2O + XTP -> H+ + Diphosphate + Xanthosine 5'-phosphate  (cytosol)
   Genes: MBLCLPDI_00592

79. Nucleoside triphosphate pyrophosphorylase (itp) (NTPP9), EC 3.6.1.9, 3.6.1.-, 3.6.1.8
   H2O + ITP -> H+ + IMP + Diphosphate  (cytosol)
   Genes: MBLCLPDI_00592

80. Ribonucleoside-diphosphate reductase (ADP) (RNDR1), EC 1.17.4.1
   ADP + Reduced thioredoxin -> DADP + H2O + Oxidized thioredoxin  (cytosol)
   Genes: (MBLCLPDI_00351 and MBLCLPDI_00352 and MBLCLPDI_00589) or (MBLCLPDI_00351 and MBLCLPDI_00352 and MBLCLPDI_01387) or (MBLCLPDI_00351 and MBLCLPDI_00352 and MBLCLPDI_01983)

81. Ribonucleoside-diphosphate reductase (ADP) (glutaredoxin) (RNDR1b)
   ADP + Glutaredoxin (reduced) -> DADP + Glutaredoxin (oxidized) + H2O  (cytosol)
   Genes: (b0849_missing and MBLCLPDI_00351 and MBLCLPDI_00352) or (MBLCLPDI_00351 and MBLCLPDI_00352 and b1064_missing) or (MBLCLPDI_00351 and MBLCLPDI_00352 and b3610_missing) or (MBLCLPDI_00351 and MBLCLPDI_00352 and b1654_missing)

82. Ribonucleoside-diphosphate reductase (GDP) (RNDR2), EC 1.17.4.1
   GDP + Reduced thioredoxin -> DGDP + H2O + Oxidized thioredoxin  (cytosol)
   Genes: MBLCLPDI_00352 and MBLCLPDI_00351

83. Ribonucleoside-diphosphate reductase (GDP) (glutaredoxin) (RNDR2b)
   GDP + Glutaredoxin (reduced) -> DGDP + Glutaredoxin (oxidized) + H2O  (cytosol)
   Genes: (MBLCLPDI_00351 and MBLCLPDI_00352 and b1654_missing) or (b0849_missing and MBLCLPDI_00351 and MBLCLPDI_00352) or (MBLCLPDI_00351 and MBLCLPDI_00352 and b1064_missing) or (MBLCLPDI_00351 and MBLCLPDI_00352 and b3610_missing)

84. Ribonucleoside-diphosphate reductase (UDP) (RNDR4), EC 1.17.4.1
   Reduced thioredoxin + UDP -> DUDP + H2O + Oxidized thioredoxin  (cytosol)
   Genes: (MBLCLPDI_00351 and MBLCLPDI_00352 and MBLCLPDI_00589) or (MBLCLPDI_00351 and MBLCLPDI_00352 and MBLCLPDI_01387) or (MBLCLPDI_00351 and MBLCLPDI_00352 and MBLCLPDI_01983)

85. Ribonucleoside-diphosphate reductase (UDP) (glutaredoxin) (RNDR4b)
   Glutaredoxin (reduced) + UDP -> DUDP + Glutaredoxin (oxidized) + H2O  (cytosol)
   Genes: (MBLCLPDI_00351 and MBLCLPDI_00352 and b1654_missing) or (b0849_missing and MBLCLPDI_00351 and MBLCLPDI_00352) or (MBLCLPDI_00351 and MBLCLPDI_00352 and b3610_missing) or (MBLCLPDI_00351 and MBLCLPDI_00352 and b1064_missing)

86. Ribonucleoside triphosphate reductase  ATP (RNTR1), EC 1.17.4.2
   ATP + Reduced thioredoxin -> DATP + H2O + Oxidized thioredoxin  (cytosol)
   Genes: LLMG_RS07755_missing or MBLCLPDI_01454 or MBLCLPDI_01454 or MBLCLPDI_01011 or MBLCLPDI_01918

87. Ribonucleoside-triphosphate reductase (ATP) (flavodoxin) (RNTR1c2)
   ATP + 2 Flavodoxin reduced + 2 H+ -> DATP + 2 Flavodoxin semi oxidized + H2O  (cytosol)
   Genes: (b0684_missing and MBLCLPDI_01454) or (MBLCLPDI_01454 and b3924_missing and b0684_missing and MBLCLPDI_01453) or (MBLCLPDI_01454 and b3924_missing and b2895_missing and MBLCLPDI_01453) or (b2895_missing and MBLCLPDI_01454)

88. Ribonucleoside triphosphate reductase  GTP (RNTR2), EC 1.17.4.2
   GTP + Reduced thioredoxin -> DGTP + H2O + Oxidized thioredoxin  (cytosol)
   Genes: LLMG_RS07755_missing or MBLCLPDI_01454 or MBLCLPDI_01454 or MBLCLPDI_01011 or MBLCLPDI_01918

89. Ribonucleoside-triphosphate reductase (GTP) (flavodoxin) (RNTR2c2)
   2 Flavodoxin reduced + GTP + 2 H+ -> DGTP + 2 Flavodoxin semi oxidized + H2O  (cytosol)
   Genes: (MBLCLPDI_01454 and b3924_missing and b0684_missing and MBLCLPDI_01453) or (MBLCLPDI_01454 and b3924_missing and b2895_missing and MBLCLPDI_01453) or (b2895_missing and MBLCLPDI_01454) or (b0684_missing and MBLCLPDI_01454)

Genes: MBLCLPDI_00354, LLMG_RS01565_missing, MBLCLPDI_01614, MBLCLPDI_00682, LLMG_RS10755_missing, lp_1790_missing, lp_2762_missing, MBLCLPDI_00285, MBLCLPDI_02089, MBLCLPDI_01205, MBLCLPDI_00289, MBLCLPDI_00276, MBLCLPDI_00726, MBLCLPDI_01350, MBLCLPDI_00850, MBLCLPDI_01308, MBLCLPDI_00359, MBLCLPDI_01446, MBLCLPDI_01447, MBLCLPDI_00500, MBLCLPDI_00119, MBLCLPDI_00120, LLMG_RS04195_missing, MBLCLPDI_00327, MBLCLPDI_01794, LLMG_RS05050_missing, b0238_missing, MBLCLPDI_01814, lp_2825_missing, MBLCLPDI_00108, b1008_missing, MBLCLPDI_00742, MBLCLPDI_00839, MBLCLPDI_00219, LLMG_RS01240_missing, MBLCLPDI_01370, MBLCLPDI_01158, b4374_missing, b2744_missing, MBLCLPDI_00614, b3399_missing, b2361_missing, MBLCLPDI_01300, b4394_missing, b3590_missing, b2918_missing, b4352_missing, b2727_missing, b2173_missing, MBLCLPDI_01784, MBLCLPDI_00592, b2407_missing, MBLCLPDI_00351, MBLCLPDI_00352, MBLCLPDI_00589, MBLCLPDI_01387, MBLCLPDI_01983, b0849_missing, b1064_missing, b3610_missing, b1654_missing, LLMG_RS07755_missing, MBLCLPDI_01454, MBLCLPDI_01011, MBLCLPDI_01918, b0684_missing, b3924_missing, MBLCLPDI_01453, b2895_missing, MBLCLPDI_00857, MBLCLPDI_00771, MBLCLPDI_00505, MBLCLPDI_01599